Lactobacillus paracasei strain DPC4536 (Tjmoutinho/Lactobacillus): Citrate cycle (TCA cycle)
Organism: Lacticaseibacillus paracasei
3 reactions and 2 genes.
The model file names no subsystems; reactions are grouped by the subsystem or pathway that their identifiers have in BiGG, VMH, KEGG or MetaCyc, so a group may be only a fragment of its pathway.

1. (S)-malate hydro-lyase (fumarate-forming), EC 4.2.1.2
   L-Malate <-> H2O + Fumarate  (cytosol)
   Genes: 1597__SBML_DOTsSBML_DOT__peg_._2391

2. 3-Carboxy-1-hydroxypropyl-ThPP:lipoamde, EC 1.2.4.2
   Lipoamide + 3-Carboxy-1-hydroxypropyl-ThPP <-> TPP + S-Succinyldihydrolipoamide  (cytosol)
   Genes: 1597__SBML_DOTsSBML_DOT__peg_._256

3. 2-Oxoglutarate:Thiamin diphosphate 2-oxidoreductase(decarboxylating, EC 1.2.4.2
   2-Oxoglutarate + TPP + H+ -> CO2 + 3-Carboxy-1-hydroxypropyl-ThPP  (cytosol)
   Genes: 1597__SBML_DOTsSBML_DOT__peg_._256